KBase model GCF_000504125.1: Oxidative Phosphorylation
Organism: Enterococcus mundtii QU 25
5 reactions and 4 genes.
The model file names no subsystems; reactions are grouped by the subsystem or pathway that their identifiers have in BiGG, VMH, KEGG or MetaCyc, so a group may be only a fragment of its pathway.

reaction | equation | compartment | EC | gene rule | PMID
succinate dehyrdogenase | FADH2 + Ubiquinone-8 -> FAD + H+ + Ubiquinol-8 | cytosol | - | EMQU_RS07175 | -
NADH dehydrogenase (menaquinone-8 & 0 protons) | NADH + H+ + Menaquinone 8 -> NAD + Menaquinol 8 | cytosol | 1.6.5.3 | EMQU_RS08775 | -
quinone reductase | NADH + H+ + 2-Demethylmenaquinone 8 -> NAD + 2-Demethylmenaquinol 8 | cytosol | 1.6.5.2, 1.6.5.3 | EMQU_RS08775 | -
lactate oxidation | L-Lactate + Ubiquinone-8 -> Pyruvate + Ubiquinol-8 | cytosol | 1.1.2.3 | EMQU_RS13320 and EMQU_RS06810 | -
L-Lactate dehydrogenase (menaquinone) | L-Lactate + Menaquinone 8 -> Pyruvate + Menaquinol 8 | cytosol | 1.1.2.3 | EMQU_RS13320 and EMQU_RS06810 | -

Genes: EMQU_RS07175, EMQU_RS08775, EMQU_RS13320, EMQU_RS06810